Transport reactions in Homo sapiens (part 12 of 20)
Subsystem of blankName (saracardoso/Metabolic_Models), a genome-scale metabolic model of Homo sapiens. It holds 4034 reactions and 586 genes.

2111. MAR02547
   5-oxo-EPE [cytosol] <=> 5-oxo-EPE [peroxisome]

2112. MAR03008
   ATP [cytosol] + H2O [cytosol] + propanoyl-CoA [cytosol] => ADP [cytosol] + H+ [cytosol] + Pi [cytosol] + propanoyl-CoA [peroxisome]
   Genes: IDH3G or PDZD4 or ABCD1 or SLC6A8 or PNCK or DUSP9 or SSR4 or SRPK3 or BCAP31 or PLXNB3 or L1CAM
   Evidence: PMID 18619829 Closed in the default model.

2113. MAR05362
   propanoyl-CoA [cytosol] <=> propanoyl-CoA [peroxisome]

2114. MAR03017
   (13Z)-eicosenoyl-CoA [cytosol] + ATP [cytosol] + H2O [cytosol] => (13Z)-eicosenoyl-CoA [peroxisome] + ADP [cytosol] + H+ [cytosol] + Pi [cytosol]
   Genes: IDH3G or PDZD4 or ABCD1 or SLC6A8 or PNCK or DUSP9 or SSR4 or SRPK3 or BCAP31 or PLXNB3 or L1CAM
   Evidence: PMID 18619829

2115. MAR03018
   tricosanoyl-CoA [cytosol] <=> tricosanoyl-CoA [peroxisome]
   Genes: ABCD1

2116. MAR03020
   (15Z)-tetracosenoyl-CoA [cytosol] => (15Z)-tetracosenoyl-CoA [peroxisome]
   Genes: ABCD1

2117. MAR03021
   12,15,18,21-tetracosatetraenoyl-CoA [cytosol] <=> 12,15,18,21-tetracosatetraenoyl-CoA [peroxisome]
   Genes: ABCD1

2118. MAR03022
   hexacosanoyl-CoA [cytosol] <=> hexacosanoyl-CoA [peroxisome]
   Genes: ABCD1
   Evidence: PMID 18757502

2119. MAR03023
   hexacosenoyl-CoA [cytosol] => hexacosenoyl-CoA [peroxisome]
   Genes: ABCD1

2120. MAR03024
   (9Z,12Z,15Z,18Z,21Z)-tetracosapentaenoyl-CoA [cytosol] <=> (9Z,12Z,15Z,18Z,21Z)-tetracosapentaenoyl-CoA [peroxisome]
   Genes: ABCD1

2121. MAR03025
   (9Z,12Z,15Z,18Z)-tetracosatetraenoyl-CoA [cytosol] <=> (9Z,12Z,15Z,18Z)-tetracosatetraenoyl-CoA [peroxisome]
   Genes: ABCD1

2122. MAR03473
   AMP [peroxisome] + ATP [cytosol] => AMP [cytosol] + ATP [peroxisome]
   Genes: SLC25A17
   Evidence: PMID 16756494, 9874197, 12445829, 14598172, 18406340, 9759482

2123. MAR03947
   H2O2 [cytosol] <=> H2O2 [peroxisome]

2124. MAR03948
   isopentenyl-pPP [cytosol] <=> isopentenyl-pPP [peroxisome]

2125. MAR04469
   hydroxypyruvate [cytosol] => hydroxypyruvate [peroxisome] Closed in the default model.

2126. MAR04890
   H2O [cytosol] => H2O [peroxisome]
   Evidence: PMID 3888072, 4684694 Closed in the default model.

2127. MAR04900
   O2 [cytosol] <=> O2 [peroxisome]

2128. MAR04908
   ADP [cytosol] + ATP [peroxisome] <=> ADP [peroxisome] + ATP [cytosol]
   Genes: NME1-NME2 or NME3 or NME4 or NME5 or NME7 or AK9 or NME6 or NME1 or NME2
   Evidence: PMID 1459, 18406340, 8132483, 14598172

2129. MAR04915
   CoA [cytosol] => CoA [peroxisome]
   Evidence: PMID 14598172 Closed in the default model.

2130. MAR04924
   CO2 [cytosol] <=> CO2 [peroxisome]
   Evidence: PMID 3888072, 911815

2131. MAR04945
   formyl-CoA [cytosol] <=> formyl-CoA [peroxisome]
   Evidence: PMID 11300510, 16171773, 18288723, 3768436, 911815

2132. MAR05344
   H+ [cytosol] + Pi [cytosol] => H+ [peroxisome] + Pi [peroxisome]
   Evidence: PMID 8691743 Closed in the default model.

2133. MAR05346
   PPi [cytosol] <=> PPi [peroxisome]
   Evidence: PMID 3031070, 6253473

2134. MAR05453
   Na+ [cytosol] => Na+ [peroxisome] Closed in the default model.

2135. MAR07590
   acylglycerone-phosphate [cytosol] <=> acylglycerone-phosphate [peroxisome]

2136. MAR07596
   alkyl-glycerone-3-phosphate [cytosol] <=> alkyl-glycerone-3-phosphate [peroxisome]

2137. MAR07707
   glyoxalate [cytosol] => glyoxalate [peroxisome] Closed in the default model.

2138. MAR07771
   NAD+ [peroxisome] => NAD+ [cytosol] Closed in the default model.

2139. MAR07775
   NADH [cytosol] => NADH [peroxisome] Closed in the default model.

2140. MAR07777
   NADP+ [peroxisome] => NADP+ [cytosol]

2141. MAR07779
   NADPH [cytosol] => NADPH [peroxisome]

2142. MAR07782
   ADP [cytosol] => ADP [peroxisome] Closed in the default model.

2143. MAR07783
   AMP [cytosol] => AMP [peroxisome] Closed in the default model.

2144. MAR07785
   ATP [cytosol] => ATP [peroxisome] Closed in the default model.

2145. MAR07788
   FADH2 [cytosol] => FADH2 [peroxisome] Closed in the default model.

2146. MAR07790
   FAD [cytosol] => FAD [peroxisome] Closed in the default model.

2147. MAR08020
   1-piperideine-6-carboxylate [cytosol] => 1-piperideine-6-carboxylate [peroxisome] Closed in the default model.

2148. MAR08359
   acetaldehyde [cytosol] <=> acetaldehyde [peroxisome]

2149. MAR08414
   O2- [cytosol] <=> O2- [peroxisome]

2150. MAR08754
   hypoxanthine [cytosol] => hypoxanthine [peroxisome] Closed in the default model.

2151. MAR08756
   ethanol [cytosol] <=> ethanol [peroxisome]

2152. MAR08860
   urate [peroxisome] => urate [cytosol] Closed in the default model.

2153. MAR08926
   NH3 [cytosol] <=> NH3 [peroxisome]

2154. MAR09181
   D-arginine [cytosol] <=> D-arginine [peroxisome]

2155. MAR09680
   OAA [peroxisome] <=> OAA [cytosol]

2156. Transport of Oxaloacetate, Proton Symport
   H+ [cytosol] + OAA [cytosol] => H+ [extracellular] + OAA [extracellular]
   Evidence: PMID 10722937 Closed in the default model.

2157. MAR01090
   acetyl-CoA [cytosol] <=> acetyl-CoA [nucleus]

2158. MAR01095
   H+ [cytosol] <=> H+ [nucleus]

2159. MAR04274
   deamido-NAD [cytosol] <=> deamido-NAD [nucleus]

2160. MAR04277
   NH3 [cytosol] <=> NH3 [nucleus]

2161. MAR04535
   CMP-N-acetylneuraminate [cytosol] <=> CMP-N-acetylneuraminate [nucleus]
   Genes: SLC35A1

2162. MAR04893
   H2O [cytosol] <=> H2O [nucleus]

2163. MAR04904
   O2 [cytosol] <=> O2 [nucleus]

2164. MAR04916
   CoA [cytosol] <=> CoA [nucleus]
   Evidence: PMID 14598172

2165. MAR05422
   PPi [cytosol] <=> PPi [nucleus]

2166. MAR05423
   CTP [cytosol] <=> CTP [nucleus]

2167. MAR06617
   thioredoxin [cytosol] <=> thioredoxin [nucleus]

2168. MAR06619
   oxidized thioredoxin [cytosol] <=> oxidized thioredoxin [nucleus]

2169. MAR07653
   5-pp-inspP5 [cytosol] => 5-pp-inspP5 [nucleus] Closed in the default model.

2170. MAR07664
   biocytin [cytosol] <=> biocytin [nucleus]

2171. MAR07712
   AMP [cytosol] <=> AMP [nucleus]

2172. MAR07763
   H2O2 [cytosol] <=> H2O2 [nucleus]

2173. MAR07764
   Pi [cytosol] <=> Pi [nucleus]

2174. MAR07765
   SAM [cytosol] <=> SAM [nucleus]

2175. MAR07767
   SAH [cytosol] <=> SAH [nucleus]

2176. MAR07773
   NAD+ [cytosol] <=> NAD+ [nucleus]

2177. MAR07786
   ATP [cytosol] <=> ATP [nucleus]

2178. MAR07792
   GTP [cytosol] <=> GTP [nucleus]

2179. MAR07795
   ITP [cytosol] <=> ITP [nucleus]

2180. MAR07796
   UTP [cytosol] <=> UTP [nucleus]
   Genes: (NUP160 and NUP133 and NUP37 and NUP98 and NUP107 and NUP43 and NUP85) or NUP50 or NUP188 or NUP93 or NUP88 or NUP155 or NUP153 or NUP214 or NUP210 or NUP42 or NUP54 or NUP58 or NUP210L or RANBP2 or NUP205 or NUP35 or NUP62CL or NUP62 or LENG9

2181. MAR07855
   dITP [cytosol] <=> dITP [nucleus]

2182. MAR07857
   dTTP [cytosol] => dTTP [nucleus] Closed in the default model.

2183. MAR07860
   dCTP [cytosol] <=> dCTP [nucleus]

2184. MAR07877
   dIDP [cytosol] <=> dIDP [nucleus]

2185. MAR08024
   [protein]-L-lysine [cytosol] => [protein]-L-lysine [nucleus] Closed in the default model.

2186. MAR08028
   [protein]-N6,N6,N6-trimethyl-L-lysine [nucleus] => [protein]-N6,N6,N6-trimethyl-L-lysine [endoplasmic reticulum]

2187. MAR08082
   cGMP [cytosol] => cGMP [nucleus] Closed in the default model.

2188. MAR08412
   O2- [cytosol] <=> O2- [nucleus]

2189. MAR08639
   DNA [cytosol] <=> DNA [nucleus]
   Genes: NUP160 and TPR and NDC1 and NUP133 and NUP37 and SEH1L and NUP50 and AAAS and NUP188 and RAE1 and NUP93 and NUP88 and NUP98 and NUP107 and NUP155 and GLE1 and NUP43 and NUP153 and NUP85 and NUP214 and NUP210 and NUP42 and NUP54 and NUP58 and RANBP2 and AHCTF1 and NUP205 and SEC13 and DDX19B and NUP35 and POM121 and NUP62

2190. MAR08789
   nicotinamide D-ribonucleotide [cytosol] <=> nicotinamide D-ribonucleotide [nucleus]

2191. MAR08837
   phosphatidylinositol-4,5-bisphosphate [cytosol] => phosphatidylinositol-4,5-bisphosphate [nucleus] Closed in the default model.

2192. MAR08838
   1-phosphatidyl-1D-myo-inositol-4-phosphate [cytosol] <=> 1-phosphatidyl-1D-myo-inositol-4-phosphate [nucleus]

2193. MAR08839
   1D-myo-inositol-1,3,4,5,6-pentakisphosphate [cytosol] <=> 1D-myo-inositol-1,3,4,5,6-pentakisphosphate [nucleus]

2194. MAR08840
   1D-myo-inositol-1,3,4,6-tetrakisphosphate [cytosol] <=> 1D-myo-inositol-1,3,4,6-tetrakisphosphate [nucleus]

2195. MAR08841
   1D-myo-inositol-1,4-bisphosphate [cytosol] <=> 1D-myo-inositol-1,4-bisphosphate [nucleus]

2196. MAR08842
   inositol-1-phosphate [cytosol] <=> inositol-1-phosphate [nucleus]

2197. MAR08843
   myo-inositol-hexakisphosphate [cytosol] => myo-inositol-hexakisphosphate [nucleus] Closed in the default model.

2198. MAR08844
   1D-myo-inositol-bisdiphosphate-tetrakisphosphate [cytosol] => 1D-myo-inositol-bisdiphosphate-tetrakisphosphate [nucleus] Closed in the default model.

2199. MAR08845
   triphosphate [cytosol] <=> triphosphate [nucleus]

2200. MAR08909
   IDP [cytosol] <=> IDP [nucleus]

2201. MAR09673
   tetrahydrobiopterin [nucleus] <=> tetrahydrobiopterin [cytosol]

2202. Transport of 5,6,7,8-Tetrahydrobiopterin
   tetrahydrobiopterin [cytosol] <=> tetrahydrobiopterin [extracellular]
   Evidence: PMID 24870542

2203. MAR09674
   1,2-diacylglycerol-LD-TAG pool [nucleus] => 1,2-diacylglycerol-LD-TAG pool [cytosol] Closed in the default model.

2204. Diacylglycerol Transport, EC 2.7.1.107
   1,2-diacylglycerol-LD-TAG pool [extracellular] <=> 1,2-diacylglycerol-LD-TAG pool [cytosol]

2205. MAR00791
   D-galactosyl-N-acylsphingosine [cytosol] => D-galactosyl-N-acylsphingosine [lysosome] Closed in the default model.

2206. MAR00796
   SM pool [cytosol] <=> SM pool [lysosome]

2207. MAR05249
   SM pool [lysosome] => SM pool [endoplasmic reticulum]

2208. MAR00798
   sphingosine [cytosol] <=> sphingosine [lysosome]

2209. MAR00802
   globotriaosylceramide [cytosol] <=> globotriaosylceramide [lysosome]

2210. MAR00831
   GM1 [cytosol] => GM1 [lysosome] Closed in the default model.

2211. MAR00913
   psychosine [cytosol] <=> psychosine [lysosome]

2212. MAR00929
   PAPS [cytosol] => PAPS [lysosome] Closed in the default model.

2213. MAR02087
   4-hydroxy-17beta-estradiol [cytosol] <=> 4-hydroxy-17beta-estradiol [lysosome]

2214. MAR02090
   17beta-estradiol-3,4-semiquinone [cytosol] <=> 17beta-estradiol-3,4-semiquinone [lysosome]

2215. MAR02101
   17beta-estradiol-2,3-semiquinone [cytosol] <=> 17beta-estradiol-2,3-semiquinone [lysosome]

2216. MAR03987
   chitobiose [extracellular] => chitobiose [lysosome]
   Evidence: PMID 17267599

2217. MAR04887
   H2O [cytosol] => H2O [lysosome]
   Evidence: PMID 3888072, 4684694

2218. MAR04907
   ADP [lysosome] + ATP [cytosol] => ADP [cytosol] + ATP [lysosome]
   Genes: NME1-NME2 or NME3 or NME4 or NME5 or NME7 or AK9 or NME6 or NME1 or NME2
   Evidence: PMID 1459, 18406340, 8132483, 14598172

2219. MAR04962
   N-acetylglucosamine [lysosome] => N-acetylglucosamine [cytosol]
   Evidence: PMID 3988731, 6706970, 7050120

2220. MAR04960
   N-acetylglucosamine [cytosol] => N-acetylglucosamine [endoplasmic reticulum]
   Evidence: PMID 3988731, 6706970, 7050120 Closed in the default model.

2221. MAR05047
   Pi [lysosome] => Pi [cytosol]
   Genes: SLC25A19
   Evidence: PMID 8691743

2222. MAR05048
   arginine [lysosome] => arginine [cytosol]
   Genes: SLC36A1
   Evidence: PMID 17466261, 7718542, 10049700, 10072483, 10391915, 10574970, 11004451, 11311135, 11389679, 11557028, 11564694, 11742812, 11827462, 12117417, 12824232, 14574404, 14770310, 7690540, 9751058, 9759917, 12883891, 16288981, 1904693, 4424190, 6432599, 9868191, 15465786, 16082501

2223. MAR05049
   asparagine [lysosome] => asparagine [cytosol]
   Genes: SLC36A1
   Evidence: PMID 11452978

2224. MAR05050
   aspartate [lysosome] => aspartate [cytosol]
   Genes: SLC36A1

2225. MAR05051
   cysteine [lysosome] => cysteine [cytosol]
   Genes: SLC36A1
   Evidence: PMID 911815

2226. MAR05052
   glutamine [lysosome] => glutamine [cytosol]
   Genes: SLC36A1
   Evidence: PMID 11311135, 11742806, 15280038, 16785209, 9829974

2227. MAR05053
   glycine [lysosome] => glycine [cytosol]
   Genes: SLC36A1
   Evidence: PMID 16171773, 911815 Closed in the default model.

2228. MAR05054
   histidine [lysosome] => histidine [cytosol]
   Genes: SLC36A1
   Evidence: PMID 14770310, 11004451, 15465786, 16082501, 17466261, 7718542, 10049700, 10072483, 10391915, 10574970, 11311135, 11389679, 11557028, 11564694, 11742812, 11827462, 12117417, 12824232, 14574404, 7690540, 9751058, 9759917, 12883891, 16288981, 1904693, 4424190, 6432599, 9868191 Closed in the default model.

2229. MAR05055
   leucine [lysosome] => leucine [cytosol]
   Genes: SLC36A1
   Evidence: PMID 911815, 12930836, 16288981

2230. MAR05056
   lysine [lysosome] => lysine [cytosol]
   Genes: SLC36A1
   Evidence: PMID 17466261, 7718542, 10049700, 10072483, 10391915, 10574970, 11004451, 11311135, 11389679, 11557028, 11564694, 11742812, 11827462, 12117417, 12824232, 14574404, 14770310, 7690540, 9751058, 9759917, 12883891, 16288981, 1904693, 4424190, 6432599, 9868191, 15465786, 16082501

2231. MAR05057
   methionine [lysosome] => methionine [cytosol]
   Genes: SLC36A1
   Evidence: PMID 12930836, 16288981, 911815, 10049700, 10574970, 11389679, 11557028, 11564694, 12824232, 14574404

2232. MAR05058
   phenylalanine [lysosome] => phenylalanine [cytosol]
   Genes: SLC36A1
   Evidence: PMID 10049700, 10574970, 11389679, 11557028, 11564694, 12824232, 14574404

2233. MAR05059
   proline [lysosome] => proline [cytosol]
   Genes: SLC36A1
   Evidence: PMID 11004451, 911815 Closed in the default model.

2234. MAR05060
   serine [lysosome] => serine [cytosol]
   Genes: SLC36A1
   Evidence: PMID 11004451, 911815

2235. MAR05061
   tryptophan [lysosome] => tryptophan [cytosol]
   Genes: SLC36A1

2236. MAR05062
   tyrosine [lysosome] => tyrosine [cytosol]
   Genes: OCA2 or SLC36A1
   Evidence: PMID 12930836, 16288981, 911815, 10049700, 10574970, 11389679, 11557028, 11564694, 12824232, 14574404

2237. MAR05063
   valine [lysosome] => valine [cytosol]
   Genes: SLC36A1

2238. MAR05064
   alanine [lysosome] => alanine [cytosol]
   Genes: SLC36A1
   Evidence: PMID 4684694, 911815 Closed in the default model.

2239. MAR05065
   isoleucine [lysosome] => isoleucine [cytosol]
   Genes: SLC36A1
   Evidence: PMID 11004451, 11078698, 11311135, 11742806, 16785209, 911815

2240. MAR05066
   threonine [lysosome] => threonine [cytosol]
   Genes: SLC36A1
   Evidence: PMID 911815

2241. MAR05067
   glutamate [lysosome] => glutamate [cytosol]
   Genes: SLC36A1

2242. MAR05226
   GM2A [cytosol] => GM2A [lysosome] Closed in the default model.

2243. MAR05228
   apocytochrome-C [cytosol] => apocytochrome-C [lysosome] Closed in the default model.

2244. MAR05230
   LPL [cytosol] => LPL [lysosome] Closed in the default model.

2245. MAR07199
   [protein]-L-serine [cytosol] => [protein]-L-serine [lysosome] Closed in the default model.

2246. MAR07198
   [protein]-L-serine [lysosome] <=> [protein]-L-serine [endoplasmic reticulum]

2247. MAR07432
   [protein]-L-serine [Golgi apparatus] <=> [protein]-L-serine [lysosome]

2248. MAR07252
   D-xylose [lysosome] => D-xylose [cytosol]

2249. MAR08867
   D-xylose [cytosol] <=> D-xylose [extracellular]
   Genes: SLC2A3

2250. MAR07283
   [protein]-L-asparagine [cytosol] <=> [protein]-L-asparagine [lysosome]

2251. MAR07284
   [protein]-L-asparagine [lysosome] <=> [protein]-L-asparagine [endoplasmic reticulum]

2252. MAR07430
   mannose [lysosome] => mannose [cytosol]

2253. MAR04973
   mannose [cytosol] <=> mannose [extracellular]
   Genes: SLC2A3 or SLC2A1 or SLC2A2
   Evidence: PMID 12750891

2254. MAR04975
   mannose [extracellular] + Na+ [extracellular] => mannose [cytosol] + Na+ [cytosol]
   Genes: SLC5A9 Closed in the default model.

2255. MAR07470
   UDP-N-acetyl-D-galactosamine [cytosol] <=> UDP-N-acetyl-D-galactosamine [lysosome]

2256. MAR07711
   AMP [cytosol] <=> AMP [lysosome]

2257. MAR07720
   CMP [cytosol] <=> CMP [lysosome]

2258. MAR07724
   dTMP [cytosol] <=> dTMP [lysosome]

2259. MAR07730
   CoA [cytosol] <=> CoA [lysosome]

2260. MAR07732
   dephospho-CoA [cytosol] <=> dephospho-CoA [lysosome]

2261. MAR07762
   H2O2 [cytosol] => H2O2 [lysosome] Closed in the default model.

2262. MAR07799
   ATP [cytosol] + 3 H+ [cytosol] + H2O [cytosol] => ADP [cytosol] + 4 H+ [lysosome] + Pi [cytosol]
   Genes: ATP6V0A1 or ATP6V1H or ATP6AP1 or ATP6V0A4 or TCIRG1 or ATP6V0B or ATP6V0D2 or ATP6V0D1 or ATP6V0A2 or ATP6V0C Closed in the default model.

2263. MAR07907
   de-Fuc form of PA6 [extracellular] => de-Fuc form of PA6 [lysosome] Closed in the default model.

2264. MAR07927
   10-formyl-THF [cytosol] <=> 10-formyl-THF [lysosome]

2265. MAR08118
   pentaglutamyl-folate(DHF) [cytosol] => pentaglutamyl-folate(DHF) [lysosome] Closed in the default model.

2266. MAR08131
   dihydrofolate [cytosol] <=> dihydrofolate [lysosome]

2267. MAR08196
   beta-GalNAc-globoside [cytosol] => beta-GalNAc-globoside [lysosome] Closed in the default model.

2268. MAR08200
   alpha-GalNAc-globoside [cytosol] <=> alpha-GalNAc-globoside [lysosome]

2269. MAR08203
   globoside [cytosol] => globoside [lysosome] Closed in the default model.

2270. MAR08208
   sulfatide galactocerebroside [cytosol] <=> sulfatide galactocerebroside [lysosome]

2271. MAR08216
   digalactosylceramide [cytosol] <=> digalactosylceramide [lysosome]

2272. MAR08370
   N-acetylgalactosamine [lysosome] => N-acetylgalactosamine [cytosol]

2273. MAR08193
   N-acetylgalactosamine [cytosol] => N-acetylgalactosamine [Golgi apparatus] Closed in the default model.

2274. N-Acetylgalactosamine Export
   N-acetylgalactosamine [cytosol] => N-acetylgalactosamine [extracellular]
   Evidence: PMID 25901891 Closed in the default model.

2275. MAR08588
   maltose [cytosol] => maltose [lysosome] Closed in the default model.

2276. MAR08590
   maltotriose [cytosol] <=> maltotriose [lysosome]

2277. MAR08753
   methanol [cytosol] => methanol [lysosome] Closed in the default model.

2278. MAR08765
   galactose [lysosome] => galactose [cytosol]

2279. MAR04858
   galactose [cytosol] => galactose [extracellular]
   Genes: SLC2A3 or SLC2A1 or SLC2A8 or SLC2A2 or SLC2A10
   Evidence: PMID 11780753, 11882499, 12750891, 16669350, 1701966, 3399500 Closed in the default model.

2280. MAR08876
   galactose [extracellular] + Na+ [extracellular] => galactose [cytosol] + Na+ [cytosol]
   Genes: SLC5A9 Closed in the default model.

2281. D-Galactose Transport via Proton Symport, EC 2.4.1.92
   galactose [extracellular] + 2 H+ [extracellular] <=> galactose [cytosol] + 2 H+ [cytosol]
   Genes: SLC5A1
   Evidence: PMID 11024018, 11034615, 12748858, 2490366, 8063771

2282. MAR08877
   galactose [extracellular] + 2 Na+ [extracellular] => galactose [cytosol] + 2 Na+ [cytosol]
   Genes: SLC5A1

2283. Transport of D-Galactose from Extracellular Space to Cytosol of Mucosal Cells in Small Intestine
   ATP [cytosol] + galactose [extracellular] + H2O [cytosol] + 2 Na+ [extracellular] => ADP [cytosol] + galactose [cytosol] + H+ [cytosol] + 2 Na+ [cytosol] + Pi [cytosol]
   Genes: SLC5A1
   Evidence: PMID 20522896, 14642859

2284. MAR08858
   UDP [cytosol] <=> UDP [lysosome]

2285. MAR08875
   6-deoxy-L-galactose [lysosome] => 6-deoxy-L-galactose [cytosol]

2286. MAR08885
   glucose [lysosome] => glucose [cytosol]

2287. MAR05029
   glucose [cytosol] => glucose [extracellular]
   Genes: SLC2A3 or SLC2A9 or SLC2A1 or SLC2A11 or SLC2A8 or SLC5A2 or SLC2A5 or SLC2A12 or SLC2A6 or SLC2A2 or SLC2A14 or SLC2A4 or SLC2A7 or SLC2A10
   Evidence: PMID 11780753, 11780754, 11882499, 16314530, 16669350, 9770484 Closed in the default model.

2288. MAR05450
   glucose [extracellular] + Na+ [extracellular] => glucose [cytosol] + Na+ [cytosol]
   Genes: SLC5A9 or SLC5A2 or SLC5A12 or SLC5A10 or SLC5A11
   Evidence: PMID 12748858 Closed in the default model.

2289. MAR07675
   glucose [cytosol] <=> glucose [Golgi apparatus]
   Genes: SLC2A1

2290. MAR05027
   glucose [cytosol] <=> glucose [endoplasmic reticulum]
   Genes: SLC2A1
   Evidence: PMID 11780753, 11780754, 11882499, 16314530, 16669350, 9770484

2291. Glucose Transport via Membrane Vesicle, EC 3.2.1.31
   glucose [endoplasmic reticulum] => glucose [extracellular]
   Evidence: PMID 11882499 Closed in the default model.

2292. MAR08884
   glucose [extracellular] + 2 Na+ [extracellular] => glucose [cytosol] + 2 Na+ [cytosol]
   Genes: SLC5A1

2293. Transport of D-Glucose  via Proton Symport, EC 3.2.1.50
   glucose [extracellular] + 2 H+ [extracellular] <=> glucose [cytosol] + 2 H+ [cytosol]
   Genes: SLC5A1
   Evidence: PMID 11024018, 11034615, 12748858, 2490366, 8063771

2294. Transport of D-Glucose from Extracellular Space to Cytosol of Mucosal Cells in Small Intestine
   ATP [cytosol] + glucose [extracellular] + H2O [cytosol] + 2 Na+ [extracellular] => ADP [cytosol] + glucose [cytosol] + H+ [cytosol] + 2 Na+ [cytosol] + Pi [cytosol]
   Genes: SLC5A1
   Evidence: PMID 20522896, 14642859

2295. MAR08908
   H+ [cytosol] + L-iduronic acid [cytosol] <=> H+ [lysosome] + L-iduronic acid [lysosome]
   Genes: SLC17A5

2296. MAR09672
   fatty acid pool [lysosome] => fatty acid pool [cytosol]

2297. MAR08720
   fatty acid pool [cytosol] => fatty acid pool [extracellular] Closed in the default model.

2298. fatty acid pool transport (Cytosol to Peroxisome)
   fatty acid pool [cytosol] <=> fatty acid pool [peroxisome]

2299. MAR00612
   CDP-diacylglycerol-LD-PI pool [lysosome] => CDP-diacylglycerol-LD-PI pool [endoplasmic reticulum]

2300. MAR04961
   N-acetylglucosamine [lysosome] => N-acetylglucosamine [endoplasmic reticulum]
   Evidence: PMID 3988731, 6706970, 7050120 Closed in the default model.

2301. MAR05250
   PI pool [lysosome] => PI pool [endoplasmic reticulum]

2302. MAR05251
   PC-LD pool [lysosome] => PC-LD pool [endoplasmic reticulum]

2303. MAR00461
   PC-LD pool [cytosol] <=> PC-LD pool [endoplasmic reticulum]
   Genes: PCTP

2304. MAR05252
   PE-LD pool [lysosome] => PE-LD pool [endoplasmic reticulum]

2305. Transport of Lysophosphatidylethanolamine
   2 PE-LD pool [cytosol] <=> 2 PE-LD pool [endoplasmic reticulum]
   Genes: FABP1
   Evidence: PMID 9555061, 18511927, 9054409, 9082452, 19019918

2306. MAR05253
   PS-LD pool [lysosome] => PS-LD pool [endoplasmic reticulum]

2307. MAR00466
   PS-LD pool [cytosol] <=> PS-LD pool [endoplasmic reticulum]

2308. MAR05255
   2-lysolecithin pool [lysosome] => 2-lysolecithin pool [endoplasmic reticulum]

2309. MAR00462
   2-lysolecithin pool [cytosol] <=> 2-lysolecithin pool [endoplasmic reticulum]

2310. MAR09738
   (10Z)-heptadecenoic acid [lysosome] => (10Z)-heptadecenoic acid [cytosol]

2311. MAR09739
   (11Z,14Z)-eicosadienoic acid [lysosome] => (11Z,14Z)-eicosadienoic acid [cytosol]

2312. MAR09740
   (11Z,14Z,17Z)-eicosatrienoic acid [lysosome] => (11Z,14Z,17Z)-eicosatrienoic acid [cytosol]

2313. MAR09741
   (13Z)-eicosenoic acid [lysosome] => (13Z)-eicosenoic acid [cytosol]

2314. MAR09742
   (13Z)-octadecenoic acid [lysosome] => (13Z)-octadecenoic acid [cytosol]

2315. MAR09743
   (13Z,16Z)-docosadienoic acid [lysosome] => (13Z,16Z)-docosadienoic acid [cytosol]

2316. MAR09744
   (4Z,7Z,10Z,13Z,16Z)-DPA [lysosome] => (4Z,7Z,10Z,13Z,16Z)-DPA [cytosol]

2317. MAR09745
   (6Z,9Z)-octadecadienoic acid [lysosome] => (6Z,9Z)-octadecadienoic acid [cytosol]

2318. MAR09746
   (6Z,9Z,12Z,15Z,18Z)-TPA [lysosome] => (6Z,9Z,12Z,15Z,18Z)-TPA [cytosol]

2319. MAR09747
   (6Z,9Z,12Z,15Z,18Z,21Z)-THA [lysosome] => (6Z,9Z,12Z,15Z,18Z,21Z)-THA [cytosol]

2320. MAR09748
   (7Z)-octadecenoic acid [lysosome] => (7Z)-octadecenoic acid [cytosol]

2321. MAR09749
   (7Z)-tetradecenoic acid [lysosome] => (7Z)-tetradecenoic acid [cytosol]

2322. MAR09750
   (9E)-tetradecenoic acid [lysosome] => (9E)-tetradecenoic acid [cytosol]

2323. MAR09751
   (9Z,12Z,15Z,18Z)-TTA [lysosome] => (9Z,12Z,15Z,18Z)-TTA [cytosol]

2324. MAR09752
   (9Z,12Z,15Z,18Z,21Z)-TPA [lysosome] => (9Z,12Z,15Z,18Z,21Z)-TPA [cytosol]

2325. MAR09753
   10,13,16,19-docosatetraenoic acid [lysosome] => 10,13,16,19-docosatetraenoic acid [cytosol]

2326. MAR09754
   10,13,16-docosatriynoic acid [lysosome] => 10,13,16-docosatriynoic acid [cytosol]

2327. MAR09755
   12,15,18,21-tetracosatetraenoic acid [lysosome] => 12,15,18,21-tetracosatetraenoic acid [cytosol]

2328. MAR09756
   13,16,19-docosatrienoic acid [lysosome] => 13,16,19-docosatrienoic acid [cytosol]

2329. MAR09757
   7-palmitoleic acid [lysosome] => 7-palmitoleic acid [cytosol]

2330. MAR09758
   8,11-eicosadienoic acid [lysosome] => 8,11-eicosadienoic acid [cytosol]

2331. MAR09759
   9-eicosenoic acid [lysosome] => 9-eicosenoic acid [cytosol]

2332. MAR09760
   9-heptadecylenic acid [lysosome] => 9-heptadecylenic acid [cytosol]

2333. MAR09761
   adrenic acid [lysosome] => adrenic acid [cytosol]

2334. MAR09762
   arachidonate [lysosome] => arachidonate [cytosol]

2335. MAR09763
   behenic acid [lysosome] => behenic acid [cytosol]

2336. MAR09764
   cerotic acid [lysosome] => cerotic acid [cytosol]

2337. MAR09765
   cis-cetoleic acid [lysosome] => cis-cetoleic acid [cytosol]

2338. MAR09766
   cis-erucic acid [lysosome] => cis-erucic acid [cytosol]

2339. MAR09767
   cis-gondoic acid [lysosome] => cis-gondoic acid [cytosol]

2340. MAR09768
   cis-vaccenic acid [lysosome] => cis-vaccenic acid [cytosol]

2341. MAR09769
   DHA [lysosome] => DHA [cytosol]

2342. MAR09770
   dihomo-gamma-linolenate [lysosome] => dihomo-gamma-linolenate [cytosol]

2343. MAR09771
   DPA [lysosome] => DPA [cytosol]

2344. MAR09772
   eicosanoate [lysosome] => eicosanoate [cytosol]

2345. MAR09773
   elaidate [lysosome] => elaidate [cytosol]

2346. MAR09774
   EPA [lysosome] => EPA [cytosol]

2347. MAR09775
   gamma-linolenate [lysosome] => gamma-linolenate [cytosol]

2348. MAR09776
   henicosanoic acid [lysosome] => henicosanoic acid [cytosol]

2349. MAR09777
   lauric acid [lysosome] => lauric acid [cytosol]

2350. MAR09778
   lignocerate [lysosome] => lignocerate [cytosol]

2351. MAR09779
   linoleate [lysosome] => linoleate [cytosol]

2352. MAR09780
   linolenate [lysosome] => linolenate [cytosol]

2353. MAR09781
   margaric acid [lysosome] => margaric acid [cytosol]

2354. MAR09782
   mead acid [lysosome] => mead acid [cytosol]

2355. MAR09783
   myristic acid [lysosome] => myristic acid [cytosol]

2356. MAR09784
   nervonic acid [lysosome] => nervonic acid [cytosol]

2357. MAR00339
   ATP [cytosol] + H2O [cytosol] + nervonic acid [cytosol] => ADP [cytosol] + H+ [cytosol] + nervonic acid [extracellular] + Pi [cytosol]
   Genes: ABCA1

2358. MAR00336
   nervonic acid [extracellular] => nervonic acid [cytosol]
   Genes: SLC27A6 or FABP3 or SLC27A1 or CD36 or SLC27A3 or FABP2 or FABP1 or FABP7 or FABP5 or SLC27A4 or FABP6 or FABP4 or FABP12 or FABP9

2359. MAR08947, EC 6.2.1.-
   Na+ [extracellular] + nervonic acid [extracellular] => Na+ [cytosol] + nervonic acid [cytosol]
   Genes: SLC27A6 or SLC27A1 or SLC27A3 or SLC27A4 Closed in the default model.

2360. Transport of 15-Tetracosenoate, Diffusion
   ATP [cytosol] + H2O [cytosol] + nervonic acid [extracellular] => ADP [cytosol] + H+ [cytosol] + nervonic acid [cytosol] + Pi [cytosol]
   Genes: SLC27A5 or SLC27A6 or SLC27A1 or SLC27A2 or SLC27A3 or SLC27A4
   Evidence: PMID 16868315, 17901542, 16357361, 17495600 Closed in the default model.

2361. MAR09785
   nonadecylic acid [lysosome] => nonadecylic acid [cytosol]

2362. MAR00281
   ATP [cytosol] + H2O [cytosol] + nonadecylic acid [cytosol] => ADP [cytosol] + H+ [cytosol] + nonadecylic acid [extracellular] + Pi [cytosol]
   Genes: ABCA1

2363. MAR00278
   nonadecylic acid [extracellular] => nonadecylic acid [cytosol]
   Genes: SLC27A6 or FABP3 or SLC27A1 or CD36 or SLC27A3 or FABP2 or FABP1 or FABP7 or FABP5 or SLC27A4 or FABP6 or FABP4 or FABP12 or FABP9

2364. MAR09786
   oleate [lysosome] => oleate [cytosol]

2365. MAR00265
   ATP [cytosol] + H2O [cytosol] + oleate [cytosol] => ADP [cytosol] + H+ [cytosol] + oleate [extracellular] + Pi [cytosol]
   Genes: ABCA1
   Evidence: PMID 16858612

2366. MAR00262
   oleate [extracellular] => oleate [cytosol]
   Genes: SLC27A6 or FABP3 or SLC27A1 or CD36 or SLC27A3 or FABP2 or FABP1 or FABP7 or FABP5 or SLC27A4 or FABP6 or FABP4 or FABP12 or FABP9
   Evidence: PMID 12883891, 12856180, 11023036, 1554704, 18021224, 4553030, 793184, 8725559, 8781017, 12739169 Closed in the default model.

2367. MAR08940, EC 6.2.1.-
   Na+ [extracellular] + oleate [extracellular] => Na+ [cytosol] + oleate [cytosol]
   Genes: SLC27A6 or SLC27A1 or SLC27A3 or SLC27A4 Closed in the default model.

2368. Uptake of Octadecenoate
   ATP [cytosol] + CoA [cytosol] + oleate [extracellular] => AMP [cytosol] + oleoyl-CoA [cytosol] + PPi [cytosol]
   Genes: SLC27A4
   Evidence: PMID 10518211, 20086080, 12856180, 26635907

2369. Fatty Acid Intracellular Transport
   oleoyl-CoA [cytosol] <=> oleoyl-CoA [peroxisome]

2370. Postulated Transport Reaction, EC 2.3.1.86
   oleoyl-CoA [cytosol] => oleoyl-CoA [mitochondria] Closed in the default model.

2371. MAR09787
   omega-3-arachidonic acid [lysosome] => omega-3-arachidonic acid [cytosol]

2372. MAR00359
   ATP [cytosol] + H2O [cytosol] + omega-3-arachidonic acid [cytosol] => ADP [cytosol] + H+ [cytosol] + omega-3-arachidonic acid [extracellular] + Pi [cytosol]
   Genes: ABCA1

2373. MAR00356
   omega-3-arachidonic acid [extracellular] => omega-3-arachidonic acid [cytosol]
   Genes: SLC27A6 or FABP3 or SLC27A1 or CD36 or SLC27A3 or FABP2 or FABP1 or FABP7 or FABP5 or SLC27A4 or FABP6 or FABP4 or FABP12 or FABP9

2374. MAR09788
   palmitate [lysosome] => palmitate [cytosol]

2375. MAR09789
   palmitolate [lysosome] => palmitolate [cytosol]

2376. MAR09790
   pentadecylic acid [lysosome] => pentadecylic acid [cytosol]

2377. MAR00215
   ATP [cytosol] + H2O [cytosol] + pentadecylic acid [cytosol] => ADP [cytosol] + H+ [cytosol] + pentadecylic acid [extracellular] + Pi [cytosol]
   Genes: ABCA1

2378. MAR00212
   pentadecylic acid [extracellular] => pentadecylic acid [cytosol]
   Genes: SLC27A6 or FABP3 or SLC27A1 or CD36 or SLC27A3 or FABP2 or FABP1 or FABP7 or FABP5 or SLC27A4 or FABP6 or FABP4 or FABP12 or FABP9

2379. MAR09791
   physeteric acid [lysosome] => physeteric acid [cytosol]

2380. MAR00211
   ATP [cytosol] + H2O [cytosol] + physeteric acid [cytosol] => ADP [cytosol] + H+ [cytosol] + physeteric acid [extracellular] + Pi [cytosol]
   Genes: ABCA1

2381. MAR00208
   physeteric acid [extracellular] => physeteric acid [cytosol]
   Genes: SLC27A6 or FABP3 or SLC27A1 or CD36 or SLC27A3 or FABP2 or FABP1 or FABP7 or FABP5 or SLC27A4 or FABP6 or FABP4 or FABP12 or FABP9 Closed in the default model.

2382. MAR09792
   stearate [lysosome] => stearate [cytosol]

2383. MAR00253
   ATP [cytosol] + H2O [cytosol] + stearate [cytosol] => ADP [cytosol] + H+ [cytosol] + Pi [cytosol] + stearate [extracellular]
   Genes: ABCA1
   Evidence: PMID 16858612

2384. MAR00248
   stearate [extracellular] => stearate [cytosol]
   Genes: SLC27A6 or FABP3 or SLC27A1 or CD36 or SLC27A3 or FABP2 or FABP1 or FABP7 or FABP5 or SLC27A4 or FABP6 or FABP4 or FABP12 or FABP9
   Evidence: PMID 12883891, 12856180, 11023036, 1554704, 18021224, 4553030, 793184, 8725559, 8781017, 12739169 Closed in the default model.

2385. MAR08941, EC 6.2.1.-
   Na+ [extracellular] + stearate [extracellular] => Na+ [cytosol] + stearate [cytosol]
   Genes: SLC27A6 or SLC27A1 or SLC27A3 or SLC27A4 Closed in the default model.

2386. Uptake of Octadecanoate (N-C18:0)
   ATP [cytosol] + CoA [cytosol] + stearate [extracellular] => AMP [cytosol] + PPi [cytosol] + stearoyl-CoA [cytosol]
   Evidence: PMID 10518211, 20086080, 12856180, 26635907 Closed in the default model.

2387. Fatty Acid Intracellular Transport, EC 2.4.99.7
   stearoyl-CoA [cytosol] <=> stearoyl-CoA [peroxisome]

2388. Transport of Stearoyl Coenzyme A from Cytosol to Peroxisomes
   ATP [cytosol] + H2O [cytosol] + stearoyl-CoA [cytosol] => ADP [cytosol] + H+ [cytosol] + Pi [cytosol] + stearoyl-CoA [peroxisome]
   Genes: ABCD1

2389. MAR09793
   stearidonic acid [lysosome] => stearidonic acid [cytosol]
   Genes: SLC27A5

2390. MAR00355
   ATP [cytosol] + H2O [cytosol] + stearidonic acid [cytosol] => ADP [cytosol] + H+ [cytosol] + Pi [cytosol] + stearidonic acid [extracellular]
   Genes: ABCA1

2391. MAR00352
   stearidonic acid [extracellular] => stearidonic acid [cytosol]
   Genes: SLC27A6 or FABP3 or SLC27A1 or CD36 or SLC27A3 or FABP2 or FABP1 or FABP7 or FABP5 or SLC27A4 or FABP6 or FABP4 or FABP12 or FABP9

2392. MAR09794
   tricosanoic acid [lysosome] => tricosanoic acid [cytosol]

2393. MAR00329
   ATP [cytosol] + H2O [cytosol] + tricosanoic acid [cytosol] => ADP [cytosol] + H+ [cytosol] + Pi [cytosol] + tricosanoic acid [extracellular]
   Genes: ABCA1

2394. MAR00326
   tricosanoic acid [extracellular] => tricosanoic acid [cytosol]
   Genes: SLC27A6 or FABP3 or SLC27A1 or CD36 or SLC27A3 or FABP2 or FABP1 or FABP7 or FABP5 or SLC27A4 or FABP6 or FABP4 or FABP12 or FABP9

2395. MAR09795
   tridecylic acid [lysosome] => tridecylic acid [cytosol]

2396. MAR00194
   ATP [cytosol] + H2O [cytosol] + tridecylic acid [cytosol] => ADP [cytosol] + H+ [cytosol] + Pi [cytosol] + tridecylic acid [extracellular]
   Genes: ABCA1

2397. MAR00191
   tridecylic acid [extracellular] => tridecylic acid [cytosol]
   Genes: SLC27A6 or FABP3 or SLC27A1 or CD36 or SLC27A3 or FABP2 or FABP1 or FABP7 or FABP5 or SLC27A4 or FABP6 or FABP4 or FABP12 or FABP9

2398. MAR09796
   ximenic acid [lysosome] => ximenic acid [cytosol]

2399. MAR00347
   ATP [cytosol] + H2O [cytosol] + ximenic acid [cytosol] => ADP [cytosol] + H+ [cytosol] + Pi [cytosol] + ximenic acid [extracellular]
   Genes: ABCA1

2400. MAR00344
   ximenic acid [extracellular] => ximenic acid [cytosol]
   Genes: SLC27A6 or FABP3 or SLC27A1 or CD36 or SLC27A3 or FABP2 or FABP1 or FABP7 or FABP5 or SLC27A4 or FABP6 or FABP4 or FABP12 or FABP9

2401. MAR00731
   ceramide pool [cytosol] => ceramide pool [Golgi apparatus]
   Genes: CERT1

2402. MAR00732
   CoA [cytosol] <=> CoA [Golgi apparatus]

2403. MAR00918
   UDP-galactose [cytosol] + UMP [Golgi apparatus] <=> UDP-galactose [Golgi apparatus] + UMP [cytosol]
   Genes: SLC35A3 or SLC35D2 or SLC35B4 or SLC35D2-HSD17B3

2404. MAR07715
   UMP [cytosol] <=> UMP [lysosome]

2405. MAR07204
   UDP-glucuronate [cytosol] + UMP [Golgi apparatus] <=> UDP-glucuronate [Golgi apparatus] + UMP [cytosol]

2406. MAR07433
   UDP-N-acetyl-D-galactosamine [cytosol] + UMP [Golgi apparatus] <=> UDP-N-acetyl-D-galactosamine [Golgi apparatus] + UMP [cytosol]
   Genes: SLC35A2

2407. MAR07434
   UDP-N-acetylglucosamine [cytosol] + UMP [Golgi apparatus] <=> UDP-N-acetylglucosamine [Golgi apparatus] + UMP [cytosol]
   Genes: SLC35D2 or SLC35D2-HSD17B3

2408. MAR04879
   UDP-glucose [cytosol] + UMP [endoplasmic reticulum] <=> UDP-glucose [endoplasmic reticulum] + UMP [cytosol]
   Evidence: PMID 9759482

2409. MAR04880
   UDP-glucuronate [cytosol] + UMP [endoplasmic reticulum] <=> UDP-glucuronate [endoplasmic reticulum] + UMP [cytosol]
   Genes: SLC35D1
   Evidence: PMID 9759482

2410. MAR08859
   UMP [cytosol] => UMP [endoplasmic reticulum] Closed in the default model.

2411. MAR04881
   UDP-N-acetylglucosamine [cytosol] + UMP [endoplasmic reticulum] => UDP-N-acetylglucosamine [endoplasmic reticulum] + UMP [cytosol]
   Genes: SLC35D2 or SLC35D2-HSD17B3
   Evidence: PMID 12759756, 17466261, 9759482

2412. MAR06385
   UDP-galactose [cytosol] + UMP [endoplasmic reticulum] => UDP-galactose [endoplasmic reticulum] + UMP [cytosol]
   Genes: SLC35A2
   Evidence: PMID 12759756

2413. MAR04892
   H2O [cytosol] <=> H2O [Golgi apparatus]

2414. MAR04955
   disialyl-T antigen [Golgi apparatus] => disialyl-T antigen [cytosol] Closed in the default model.

2415. MAR07173
   disialyl-T antigen [cytosol] => disialyl-T antigen [extracellular] Closed in the default model.

2416. MAR07201
   Xyl-L-Ser-[protein] [endoplasmic reticulum] => Xyl-L-Ser-[protein] [Golgi apparatus]

2417. MAR07431
   [protein]-L-serine [cytosol] => [protein]-L-serine [Golgi apparatus] Closed in the default model.

2418. MAR07437
   sialyl-Tn antigen [Golgi apparatus] => sialyl-Tn antigen [cytosol] Closed in the default model.

2419. MAR07184
   sialyl-Tn antigen [cytosol] => sialyl-Tn antigen [extracellular] Closed in the default model.

2420. MAR07693
   CMP [Golgi apparatus] + CMP-N-acetylneuraminate [cytosol] <=> CMP [cytosol] + CMP-N-acetylneuraminate [Golgi apparatus]
   Genes: SLC35A1

2421. MAR07740
   PAPS [cytosol] <=> PAPS [Golgi apparatus]
   Genes: SLC35B2

2422. MAR07743
   GDP [cytosol] + H+ [cytosol] <=> GDP [Golgi apparatus] + H+ [Golgi apparatus]
   Genes: KPNA6 or XPO7 or XPO6

2423. MAR07793
   H+ [cytosol] => H+ [Golgi apparatus] Closed in the default model.

2424. MAR08084
   cGMP [cytosol] => cGMP [Golgi apparatus] Closed in the default model.

2425. MAR08086
   cAMP [cytosol] => cAMP [Golgi apparatus] Closed in the default model.

2426. MAR08153
   gal-glcnac-gal-globoside [cytosol] => gal-glcnac-gal-globoside [Golgi apparatus] Closed in the default model.

2427. MAR08157
   sialyl(1,3)-sialyl(2,6)-galactosylgloboside [cytosol] <=> sialyl(1,3)-sialyl(2,6)-galactosylgloboside [Golgi apparatus]

2428. MAR08160
   sialyl(2,3)-sialyl(2,6)-galactosylgloboside [cytosol] <=> sialyl(2,3)-sialyl(2,6)-galactosylgloboside [Golgi apparatus]

2429. MAR08163
   disialylgalactosylgloboside [cytosol] <=> disialylgalactosylgloboside [Golgi apparatus]

2430. MAR08195
   beta-GalNAc-globoside [cytosol] => beta-GalNAc-globoside [Golgi apparatus] Closed in the default model.

2431. MAR08199
   alpha-GalNAc-globoside [cytosol] <=> alpha-GalNAc-globoside [Golgi apparatus]

2432. MAR08205
   D-galactosyl-N-acylsphingosine [cytosol] <=> D-galactosyl-N-acylsphingosine [Golgi apparatus]

2433. MAR08207
   sulfatide galactocerebroside [cytosol] <=> sulfatide galactocerebroside [Golgi apparatus]

2434. MAR08213
   digalactosylceramidesulfate [cytosol] => digalactosylceramidesulfate [Golgi apparatus] Closed in the default model.